SRR9275015.asm1 (Gibbons-Lab/2021_microbiome_course_data): Purine metabolism
Organism: an organism or community that the file does not name
11 reactions and 9 genes.
The model file names no subsystems; reactions are grouped by the subsystem or pathway that their identifiers have in BiGG, VMH, KEGG or MetaCyc, so a group may be only a fragment of its pathway.

1. DGTP:pyruvate 2-O-phosphotransferase, cytosol (AGPOP), EC 2.7.1.40
   DGDP + H+ + Phosphoenolpyruvate => DGTP + Pyruvate  (cytosol)
   Genes: k141_59_12

2. ANTDR
   ATP + Reduced FMN => DATP + FMN C17H19N4O9P + H2O  (cytosol)
   Genes: k141_62_187

3. AP3S
   ADP + ATP + 4 H+ => P1,P3-Bis(5-adenosyl) triphosphate + Diphosphate  (cytosol)
   Genes: k141_54_5

4. TPHAP
   H2O + P1,P3-Bis(5-adenosyl) triphosphate => ADP + AMP + 5 H+  (cytosol)

5. Deoxyguanosine kinase (DGNSK), EC 2.7.1.113, 2.7.1.145, 2.7.1.74
   ATP + Deoxyguanosine => ADP + DGMP + H+  (cytosol)
   Genes: k141_62_57

6. GDPDPKE
   ATP + GTP + 6 H+ => AMP + PppGpp  (cytosol)
   Genes: k141_52_2 or k141_52_36

7. GDTPR
   H2O + PppGpp => 8 H+ + Phosphate + Guanosine 3',5'-bis(diphosphate)  (cytosol)
   Genes: k141_52_36 or k141_59_43

8. PPGPPDPE
   H2O + PppGpp => GTP + 7 H+ + Diphosphate  (cytosol)
   Genes: k141_52_2

9. Ribosylpyrimidine nucleosidase (GNNUC), EC 3.2.2.1, 3.2.2.8
   Guanosine + H2O => Guanine + D-Ribose  (cytosol)
   Genes: k141_39_1 or k141_62_27

10. RNTR2_2
   Reduced FMN + GTP => DGTP + FMN C17H19N4O9P + H2O  (cytosol)
   Genes: k141_62_187

11. DATP:pyruvate O2-phosphotransferase Purine metabolism EC:2.7.1.40 (r0280)
   DADP + H+ + Phosphoenolpyruvate => DATP + Pyruvate  (cytosol)
   Genes: k141_59_12

Genes: k141_59_12, k141_62_187, k141_54_5, k141_62_57, k141_52_2, k141_52_36, k141_59_43, k141_39_1, k141_62_27